MetaCyc:sucrose biosynthesis II in Arabidopsis thaliana
Subsystem of Model Exported from COBRA Toolbox (emilpaulitz/PCM), a genome-scale metabolic model of Arabidopsis thaliana. It holds 5 reactions and 19 genes.

- alpha-D-Glucose 6-phosphate <-> D-Fructose 6-phosphate in the chloroplast. alpha-D-Glucose 6-phosphate ketol-isomerase (EC 5.3.1.9), encoded by LOC104449168 or lcl_NC_052622.1_prot_XP_010061514.2_3053. Rhea 11816, 11817; KEGG R02740; MetaNetX MNXR197739.
- UDP-Glucose + D-Fructose 6-phosphate -> Uridine diphosphate + H+, proton + Sucrose 6'-phosphate in the chloroplast. UDP-glucose:D-fructose-6-phosphate 2-alpha-D-glucosyltransferase (EC 2.4.1.14), encoded by Potri.018G124700 or Potri.018G025100 or Potri.006G064300 or Potri.017G057800 or Potri.013G095500 or Potri.001G317600. Rhea 22172, 22173; KEGG R00766; MetaNetX MNXR152236. Evidence and GPR from Uniprot or BRENDA
- 2 H+, proton + Glucose 1-phosphate <-> D-Glucose 6-phosphate in the chloroplast. alpha-D-glucose 1,6-phosphomutase (EC 5.4.2.2), encoded by LOC104424364 or lcl_NC_052622.1_prot_XP_010035060.2_149. KEGG R08639; MetaNetX MNXR145962.
- H2O, water + Sucrose 6'-phosphate -> Orthophosphate + 2 H+, proton + Sucrose in the chloroplast. sucrose-6F-phosphate phosphohydrolase (EC 3.1.3.24), encoded by Potri.006G199800 or Potri.008G013300 or Potri.016G066100. Rhea 19289, 19290; KEGG R00805; MetaNetX MNXR146446. Evidence and GPR from Uniprot or BRENDA
- beta-D-glucose 6-phosphate <-> Glucose 1-phosphate in the chloroplast. Phosphoglucomutase (EC 5.4.2.2), encoded by LOC104424364 or lcl_NC_052613.1_prot_XP_010044210.2_3454 or lcl_NC_052613.1_prot_XP_018724545.2_3451 or lcl_NC_052613.1_prot_XP_039162569.1_3452 or lcl_NC_052613.1_prot_XP_039162570.1_3453 or lcl_NC_052618.1_prot_XP_010066597.2_2260 or lcl_NC_052618.1_prot_XP_010066598.2_2261 or lcl_NC_052622.1_prot_XP_010035060.2_149. KEGG R08639; MetaNetX MNXR145962.